One subsystem of Arnold2014_fum2_Cntl_Loopless_Rmin (HAHerrmann/FluxSamplingCol0Fum2), a genome-scale metabolic model of Arabidopsis thaliana: 5 reactions and 3 genes.

1. Pro dehydrogenase, EC 1.5.99.8
   Proline + NAD+ => 2 H+, proton + 1-Pyrroline-5-carboxylate + NADH  (mitochondrion)
   Genes: ERD5 or AT5G38710

2. P5C dehydrogenase, EC 1.5.1.12
   1-Pyrroline-5-carboxylate + 2 H2O, water + NAD+ => Glutamate + NADH + H+, proton  (mitochondrion)
   Genes: ALDH12A1

3. P5C dehydrogenase, EC 1.5.1.12
   1-Pyrroline-5-carboxylate + NADP+ + 2 H2O, water => Glutamate + NADPH + H+, proton  (mitochondrion)
   Genes: ALDH12A1

4. Pro dehydrogenase, EC 1.5.99.8
   Proline + NADP+ => 2 H+, proton + 1-Pyrroline-5-carboxylate + NADPH  (mitochondrion)
   Genes: ERD5 or AT5G38710 Closed in the default model.

5. P5C dehydrogenase, EC 1.5.1.12
   2 H2O, water + 1-Pyrroline-5-carboxylate + NAD+ => H+, proton + Glutamate + NADH  (chloroplast)
   Genes: ALDH12A1 Closed in the default model.

Subsystem: proline degradation